SRR9206195.asm1 (Gibbons-Lab/2021_microbiome_course_data): Cofactor and Prosthetic Group Biosynthesis
Organism: an organism or community that the file does not name
90 reactions and 77 genes.
The model file names no subsystems; reactions are grouped by the subsystem or pathway that their identifiers have in BiGG, VMH, KEGG or MetaCyc, so a group may be only a fragment of its pathway.

1. 4-aminobenzoate synthase (ADCL), EC 4.1.3.38
   4-amino-4-deoxychorismate → 4-Aminobenzoate + H+ + Pyruvate  (cytosol)
   Genes: k141_50_390 or k141_54_42

2. Dihydropteroate synthase (DHPS2), EC 2.5.1.15
   4-Aminobenzoate + 6-hydroxymethyl-dihydropterin pyrophosphate → Dihydropteroate + Diphosphate  (cytosol)
   Genes: k141_44_204

3. Dihydrofolate synthase (DHFS), EC 6.3.2.12, 6.3.2.17
   ATP + Dihydropteroate + L-Glutamate → ADP + 7,8-Dihydrofolate + H+ + Phosphate  (cytosol)
   Genes: k141_66_47

4. Dihydrofolate reductase (DHFR), EC 1.5.1.3
   7,8-Dihydrofolate + H+ + NADPH ⇌ NADP+ + 5,6,7,8-Tetrahydrofolate  (cytosol)
   Genes: k141_0_121 or k141_0_122 or k141_44_204 or k141_53_57

5. 1-deoxy-D-xylulose 5-phosphate synthase (DXPS), EC 2.2.1.7
   Glyceraldehyde 3-phosphate + H+ + Pyruvate → CO2 + 1-deoxy-D-xylulose 5-phosphate  (cytosol)
   Genes: k141_66_159

6. 1-deoxy-D-xylulose reductoisomerase (DXPRIi), EC 1.1.1.267
   1-deoxy-D-xylulose 5-phosphate + H+ + NADPH → 2-C-methyl-D-erythritol 4-phosphate + NADP+  (cytosol)
   Genes: k141_44_190

7. 2-C-methyl-D-erythritol 4-phosphate cytidylyltransferase (MEPCT), EC 2.7.7.60
   2-C-methyl-D-erythritol 4-phosphate + CTP + H+ → 4-(cytidine 5'-diphospho)-2-C-methyl-D-erythritol + Diphosphate  (cytosol)
   Genes: k141_65_65

8. 4-(cytidine 5'-diphospho)-2-C-methyl-D-erythritol kinase (CDPMEK), EC 2.7.1.148
   4-(cytidine 5'-diphospho)-2-C-methyl-D-erythritol + ATP → 2-phospho-4-(cytidine 5'-diphospho)-2-C-methyl-D-erythritol + ADP + H+  (cytosol)
   Genes: k141_65_48

9. 2-C-methyl-D-erythritol 2,4-cyclodiphosphate synthase (MECDPS), EC 4.6.1.12
   2-phospho-4-(cytidine 5'-diphospho)-2-C-methyl-D-erythritol → 2-C-methyl-D-erythritol 2,4-cyclodiphosphate + CMP  (cytosol)
   Genes: k141_70_9

10. 2C-methyl-D-erythritol 2,4 cyclodiphosphate dehydratase (MECDPDH2)
   2-C-methyl-D-erythritol 2,4-cyclodiphosphate + NADH → 1-hydroxy-2-methyl-2-(E)-butenyl 4-diphosphate + H2O + NAD+  (cytosol)
   Genes: k141_66_126

11. 1-hydroxy-2-methyl-2-(E)-butenyl 4-diphosphate reductase (dmpp) (DMPPS), EC 1.17.1.2
   1-hydroxy-2-methyl-2-(E)-butenyl 4-diphosphate + H+ + NADH → Dimethylallyl diphosphate + H2O + NAD+  (cytosol)
   Genes: k141_66_328 or k141_66_42

12. Dimethylallyltranstransferase (DMATT), EC 2.5.1.1
   Dimethylallyl diphosphate + Isopentenyl diphosphate → Geranyl diphosphate + Diphosphate  (cytosol)
   Genes: k141_50_170 or k141_66_117

13. Geranyltranstransferase (GRTT), EC 2.5.1.10
   Geranyl diphosphate + Isopentenyl diphosphate → Farnesyl diphosphate + Diphosphate  (cytosol)
   Genes: k141_36_15 or k141_50_170 or k141_66_117

14. Octaprenyl pyrophosphate synthase (OCTDPS), EC 2.5.1.90
   Farnesyl diphosphate + 5 Isopentenyl diphosphate → All-trans-Octaprenyl diphosphate + 5 Diphosphate  (cytosol)
   Genes: k141_50_170

15. 1,4-dihydroxy-2-naphthoate octaprenyltransferase (DHNAOT4), EC 2.5.1.74
   1,4-Dihydroxy-2-naphthoate + H+ + All-trans-Octaprenyl diphosphate → 2-Demethylmenaquinol 8 + CO2 + Diphosphate  (cytosol)
   Genes: k141_33_71 and k141_50_160

16. S-adenosylmethione:2-demthylmenaquinole methyltransferase (menaquinone 8) (AMMQLT8), EC 2.1.1.163
   2-Demethylmenaquinol 8 + S-Adenosyl-L-methionine → S-Adenosyl-L-homocysteine + H+ + Menaquinol 8  (cytosol)
   Genes: k141_50_63

17. Hydroxybenzoate octaprenyltransferase (HBZOPT), EC 2.5.1.39
   4-Hydroxybenzoate + All-trans-Octaprenyl diphosphate → 3-Octaprenyl-4-hydroxybenzoate + Diphosphate  (cytosol)
   Genes: k141_33_71

18. Octaprenyl-hydroxybenzoate decarboxylase (OPHBDC), EC 4.1.1.98
   3-Octaprenyl-4-hydroxybenzoate + H+ → 2-Octaprenylphenol + CO2  (cytosol)
   Genes: k141_25_60 or k141_50_160

19. 2-Octaprenylphenol hydroxylase (OPHHX)
   2-Octaprenylphenol + 0.5 O2 → 2-Octaprenyl-6-hydroxyphenol  (cytosol)

20. Undecaprenyl diphosphate synthase (UDCPDPS), EC 2.5.1.31
   Farnesyl diphosphate + 8 Isopentenyl diphosphate + H+ → 8 Diphosphate + Undecaprenyl diphosphate  (cytosol)
   Genes: k141_36_15 or (k141_36_15 and k141_50_170)

21. 1-hydroxy-2-methyl-2-(E)-butenyl 4-diphosphate reductase (ipdp) (IPDPS), EC 1.17.1.2
   1-hydroxy-2-methyl-2-(E)-butenyl 4-diphosphate + H+ + NADH → H2O + Isopentenyl diphosphate + NAD+  (cytosol)
   Genes: k141_66_328 or k141_66_42

22. Pyridoxine 5'-phosphate synthase (PDX5PS)
   1-deoxy-D-xylulose 5-phosphate + NAD+ + O-Phospho-4-hydroxy-L-threonine → CO2 + 2 H2O + H+ + NADH + Pyridoxine 5'-phosphate + Phosphate  (cytosol)
   Genes: k141_36_17 or k141_66_315

23. Pyridoxine 5'-phosphate oxidase (anaerboic (PDX5PO2)
   NAD+ + Pyridoxine 5'-phosphate → H+ + NADH + Pyridoxal 5'-phosphate  (cytosol)

24. D-alanine transaminase (ALATA_D2)
   D-Alanine + Pyridoxal 5'-phosphate → Pyridoxamine 5'-phosphate + Pyruvate  (cytosol)
   Genes: k141_53_58

25. Alanine transaminase (ALATA_L2)
   L-Alanine + Pyridoxal 5'-phosphate → Pyridoxamine 5'-phosphate + Pyruvate  (cytosol)
   Genes: k141_53_58

26. Pyridoxal 5-phosphate synthase (PYDXS), EC 4.3.3.6
   Glyceraldehyde 3-phosphate + L-Glutamine + D-Ribulose 5-phosphate ⇌ L-Glutamate + 3 H2O + H+ + Phosphate + Pyridoxal 5'-phosphate  (cytosol)

27. Glutamyl-tRNA synthetase (GLUTRS), EC 6.1.1.17, 6.1.1.24
   ATP + L-Glutamate + TRNA (Glu) → AMP + L-Glutamyl-tRNA(Glu) + Diphosphate  (cytosol)
   Genes: k141_35_19 or k141_35_35

28. Glutamyl-tRNA reductase (GLUTRR), EC 1.2.1.70
   L-Glutamyl-tRNA(Glu) + H+ + NADPH → L-Glutamate 1-semialdehyde + NADP+ + TRNA (Glu)  (cytosol)

29. GSEALD
   L-Glutamate 1-semialdehyde + H2O + NADP+ → L-Glutamate + 2 H+ + NADPH  (cytosol)

30. O-Phospho-4-hydroxy-L-threonine:2-oxoglutarate aminotransferase (OHPBAT), EC 2.6.1.52
   L-Glutamate + 2-Oxo-3-hydroxy-4-phosphobutanoate ⇌ 2-Oxoglutarate + O-Phospho-4-hydroxy-L-threonine  (cytosol)
   Genes: k141_33_160

31. 2-succinyl-5-enolpyruvyl-6-hydroxy-3-cyclohexene-1-carboxylate synthase (SEPHCHCS), EC 2.2.1.9
   2-Oxoglutarate + H+ + Isochorismate → 2-succinyl-5-enolpyruvyl-6-hydroxy-3-cyclohexene-1-carboxylate + CO2  (cytosol)

32. 2-succinyl-6-hydroxy-2,4-cyclohexadiene 1-carboxylate synthase (SHCHCS3), EC 4.2.99.20
   2-succinyl-5-enolpyruvyl-6-hydroxy-3-cyclohexene-1-carboxylate → 2-Succinyl-6-hydroxy-2,4-cyclohexadiene-1-carboxylate + Pyruvate  (cytosol)
   Genes: k141_36_6

33. O-succinylbenzoate-CoA synthase (SUCBZS), EC 4.2.1.113
   2-Succinyl-6-hydroxy-2,4-cyclohexadiene-1-carboxylate → H2O + O-Succinylbenzoate  (cytosol)

34. O-succinylbenzoate-CoA ligase (SUCBZL), EC 6.2.1.26
   ATP + CoA + O-Succinylbenzoate → AMP + Diphosphate + O-Succinylbenzoyl-CoA  (cytosol)
   Genes: k141_33_73

35. Naphthoate synthase (NPHS), EC 4.1.3.36
   O-Succinylbenzoyl-CoA → CoA + 1,4-Dihydroxy-2-naphthoate  (cytosol)

36. 4-Hydroxy-L-threonine synthase (4HTHRS), EC 4.2.3.1
   H2O + O-Phospho-4-hydroxy-L-threonine → 4-Hydroxy-L-threonine + Phosphate  (cytosol)
   Genes: k141_39_29

37. Thiazole phosphate synthesis (THZPSN)
   ATP + L-Cysteine + 1-deoxy-D-xylulose 5-phosphate + L-Tyrosine → 4-Hydroxy-benzyl alcohol + 4-Methyl-5-(2-phosphoethyl)-thiazole + L-Alanine + AMP + CO2 + H2O + H+ + Diphosphate  (cytosol)

38. Thiamine-phosphate diphosphorylase (TMPPP), EC 2.5.1.3
   2-Methyl-4-amino-5-hydroxymethylpyrimidine diphosphate + 4-Methyl-5-(2-phosphoethyl)-thiazole + H+ → Diphosphate + Thiamin monophosphate  (cytosol)

39. Thiamine-phosphate kinase (TMPK), EC 2.7.4.16
   ATP + Thiamin monophosphate → ADP + Thiamine diphosphate  (cytosol)
   Genes: k141_16_55 or k141_30_9 or k141_66_335

40. Thiamin pyrophosphatase (TDP), EC 3.6.1.-, 3.6.1.15
   H2O + Thiamine diphosphate → H+ + Phosphate + Thiamin monophosphate  (cytosol)
   Genes: k141_50_375

41. Aspartate 1-decarboxylase (ASP1DC), EC 4.1.1.11, 4.1.1.15
   L-Aspartate + H+ → Beta-Alanine + CO2  (cytosol)
   Genes: k141_44_114 or k141_65_73

42. Pantothenate synthase (PANTS), EC 6.3.2.1
   Beta-Alanine + ATP + (R)-Pantoate → AMP + H+ + (R)-Pantothenate + Diphosphate  (cytosol)
   Genes: k141_65_72

43. Pantothenate kinase (PNTK), EC 2.7.1.33
   ATP + (R)-Pantothenate → D-4'-Phosphopantothenate + ADP + H+  (cytosol)
   Genes: k141_25_47

44. Phosphopantothenate-cysteine ligase (PPNCL2), EC 6.3.2.5
   D-4'-Phosphopantothenate + CTP + L-Cysteine → N-((R)-4-Phosphopantothenoyl)-L-cysteine + CMP + H+ + Diphosphate  (cytosol)
   Genes: k141_66_376

45. Phosphopantothenoylcysteine decarboxylase (PPCDC), EC 4.1.1.36
   N-((R)-4-Phosphopantothenoyl)-L-cysteine + H+ → CO2 + Pantetheine 4'-phosphate  (cytosol)
   Genes: k141_66_376

46. Pantetheine-phosphate adenylyltransferase (PTPATi), EC 2.7.7.3
   ATP + H+ + Pantetheine 4'-phosphate → Dephospho-CoA + Diphosphate  (cytosol)
   Genes: k141_66_557

47. Dephospho-CoA kinase (DPCOAK), EC 2.7.1.24
   ATP + Dephospho-CoA → ADP + CoA + H+  (cytosol)
   Genes: k141_44_205

48. L-aspartate oxidase (ASPO3)
   L-Aspartate + Ubiquinone-8 → H+ + Iminoaspartate + Ubiquinol-8  (cytosol)
   Genes: k141_66_358

49. Quinolinate synthase (QULNS), EC 2.5.1.72
   Dihydroxyacetone phosphate + Iminoaspartate → 2 H2O + Phosphate + Quinolinate  (cytosol)
   Genes: k141_50_387

50. Nicotinate-nucleotide diphosphorylase (carboxylating) (NNDPR), EC 2.4.2.19
   2 H+ + 5-Phospho-alpha-D-ribose 1-diphosphate + Quinolinate → CO2 + Nicotinate D-ribonucleotide + Diphosphate  (cytosol)
   Genes: k141_18_9

51. L-aspartate oxidase (ASPO4)
   L-Aspartate + Menaquinone 8 → H+ + Iminoaspartate + Menaquinol 8  (cytosol)
   Genes: k141_66_358

52. L-aspartate oxidase (ASPO5), EC 1.5.99
   L-Aspartate + Fumarate → H+ + Iminoaspartate + Succinate  (cytosol)
   Genes: k141_66_358

53. L-aspartate oxidase (ASPO6), EC 1.4.3.16
   L-Aspartate + O2 → Hydrogen peroxide + H+ + Iminoaspartate  (cytosol)
   Genes: k141_66_358

54. Chorismate pyruvate lyase (CHRPL), EC 4.1.3.40
   Chorismate → 4-Hydroxybenzoate + Pyruvate  (cytosol)

55. 3,4-Dihydroxy-2-butanone-4-phosphate synthase (DB4PS), EC 4.1.99.12
   D-Ribulose 5-phosphate → 3,4-dihydroxy-2-butanone 4-phosphate + Formate  (cytosol)
   Genes: k141_33_145

56. Riboflavin synthase (RBFSa), EC 2.5.1.78, 2.5.1.9
   4-(1-D-Ribitylamino)-5-aminouracil + 3,4-dihydroxy-2-butanone 4-phosphate → 6,7-Dimethyl-8-(1-D-ribityl)lumazine + 2 H2O + Phosphate  (cytosol)
   Genes: k141_65_33 or k141_66_288 or (k141_65_33 and k141_66_288)

57. Riboflavin synthase (RBFSb), EC 2.5.1.9
   2 6,7-Dimethyl-8-(1-D-ribityl)lumazine → 4-(1-D-Ribitylamino)-5-aminouracil + Riboflavin C17H20N4O6  (cytosol)
   Genes: k141_65_33 or k141_66_288 or (k141_65_33 and k141_66_288)

58. Riboflavin kinase (RBFK), EC 2.7.1.26
   ATP + Riboflavin C17H20N4O6 → ADP + FMN C17H19N4O9P + H+  (cytosol)
   Genes: k141_33_28 or k141_65_76

59. FMN adenylyltransferase (FMNAT), EC 2.7.7.2
   ATP + FMN C17H19N4O9P + H+ → FAD + Diphosphate  (cytosol)
   Genes: k141_33_28 or k141_65_76

60. FMN reductase (FMNRx), EC 1.5.1.-, 1.5.1.36, 1.5.1.39, 1.5.1.41, 1.5.1.42
   FMN C17H19N4O9P + H+ + NADH → Reduced FMN + NAD+  (cytosol)
   Genes: k141_50_58

61. FMN reductase (FMNRx2), EC 1.5.1.-, 1.5.1.38, 1.5.1.39
   FMN C17H19N4O9P + H+ + NADPH → Reduced FMN + NADP+  (cytosol)
   Genes: k141_33_112 or k141_50_58

62. Erythrose 4-phosphate dehydrogenase (E4PD), EC 1.2.1.72
   D-Erythrose 4-phosphate + H2O + NAD+ ⇌ 4-Phospho-D-erythronate + 2 H+ + NADH  (cytosol)
   Genes: k141_66_477

63. Erythronate 4-phosphate (4per) dehydrogenase (PERD), EC 1.1.1.290
   4-Phospho-D-erythronate + NAD+ ⇌ H+ + NADH + 2-Oxo-3-hydroxy-4-phosphobutanoate  (cytosol)
   Genes: k141_0_170 or k141_33_117

64. GDP diphosphokinase (GDPDPK), EC 2.7.6.5
   ATP + GDP → AMP + H+ + Guanosine 3',5'-bis(diphosphate)  (cytosol)
   Genes: k141_33_196 or k141_50_116

65. Guanosine-3',5'-bis(diphosphate) 3'-diphosphatase (PPGPPDP), EC 3.1.7.2
   H2O + Guanosine 3',5'-bis(diphosphate) → GDP + Diphosphate  (cytosol)
   Genes: k141_33_196 or k141_33_63

66. Glutathione oxidoreductase (GTHOr), EC 1.8.1.7
   Oxidized glutathione + H+ + NADPH ⇌ 2 Reduced glutathione + NADP+  (cytosol)
   Genes: k141_25_37

67. Glutathione hydralase (periplasmic) (GTHRDHpp), EC 3.4.19.13
   Reduced glutathione + H2O → Cys Gly + L-Glutamate  (periplasm)

68. GTP cyclohydrolase I (GTPCI), EC 3.5.4.16
   GTP + H2O → 2-Amino-4-hydroxy-6-(erythro-1,2,3-trihydroxypropyl)dihydropteridine triphosphate + Formate + H+  (cytosol)
   Genes: k141_50_376

69. Dihydroneopterin triphosphate pyrophosphatase (DNTPPA), EC 3.6.1.67
   2-Amino-4-hydroxy-6-(erythro-1,2,3-trihydroxypropyl)dihydropteridine triphosphate + H2O → Dihydroneopterin monophosphate + H+ + Diphosphate  (cytosol)
   Genes: k141_0_202 or k141_16_20 or k141_66_93

70. Dihydroneopterin monophosphate dephosphorylase (DNMPPA), EC 3.6.1.-
   Dihydroneopterin monophosphate + H2O → Dihydroneopterin + Phosphate  (cytosol)
   Genes: k141_0_202 or k141_16_20 or k141_35_29 or k141_66_93

71. Dihydroneopterin aldolase reversible (DHNPA2r), EC 4.1.2.25
   Dihydroneopterin ⇌ 6-hydroxymethyl dihydropterin + Glycolaldehyde  (cytosol)
   Genes: k141_64_2

72. 6-hydroxymethyl-dihydropterin pyrophosphokinase (HPPK2), EC 2.7.6.3
   6-hydroxymethyl dihydropterin + ATP → 6-hydroxymethyl-dihydropterin pyrophosphate + AMP + H+  (cytosol)
   Genes: k141_50_448

73. GTP cyclohydrolase II (25drapp) (GTPCII2), EC 3.5.4.25
   GTP + 3 H2O → 2,5-Diamino-6-(ribosylamino)-4-(3H)-pyrimidinone 5'-phosphate + Formate + 2 H+ + Diphosphate  (cytosol)
   Genes: k141_33_145

74. Diaminohydroxyphosphoribosylaminopryrimidine deaminase (25drapp) (DHPPDA2), EC 3.5.4.26
   2,5-Diamino-6-(ribosylamino)-4-(3H)-pyrimidinone 5'-phosphate + H2O + H+ → 5-Amino-6-(5'-phosphoribosylamino)uracil + Ammonium  (cytosol)

75. 5-amino-6-(5-phosphoribosylamino)uracil reductase (APRAUR), EC 1.1.1.193
   5-Amino-6-(5'-phosphoribosylamino)uracil + H+ + NADPH → 5-Amino-6-(5'-phosphoribitylamino)uracil + NADP+  (cytosol)
   Genes: k141_63_35

76. Pyrimidine phosphatase (PMDPHT), EC 3.1.3.-, 3.1.3.104
   5-Amino-6-(5'-phosphoribitylamino)uracil + H2O → 4-(1-D-Ribitylamino)-5-aminouracil + Phosphate  (cytosol)
   Genes: k141_65_33 and k141_66_288

77. GTP diphosphokinase (GTPDPK), EC 2.7.6.5
   ATP + GTP → AMP + Guanosine 3'-diphosphate 5'-triphosphate + H+  (cytosol)
   Genes: k141_33_196 or k141_50_116

78. Guanosine 3'-diphosphate 5'-triphosphate 3'-diphosphatase (GDPTPDP), EC 3.1.7.2
   Guanosine 3'-diphosphate 5'-triphosphate + H2O → GTP + Diphosphate  (cytosol)
   Genes: k141_33_196 or k141_33_63

79. Isochorismate synthase (ICHORS), EC 5.4.4.2
   Chorismate ⇌ Isochorismate  (cytosol)

80. L threonine kinase (LTHRK), EC 2.7.1.177
   ATP + L-Threonine → ADP + H+ + L-Threonine O-3-phosphate  (cytosol)
   Genes: k141_33_218

81. 3-methyl-2-oxobutanoate hydroxymethyltransferase (MOHMT), EC 2.1.2.11
   3-Methyl-2-oxobutanoate + H2O + 5,10-Methylenetetrahydrofolate → 2-Dehydropantoate + 5,6,7,8-Tetrahydrofolate  (cytosol)
   Genes: k141_35_16

82. 2-dehydropantoate 2-reductase (DPR), EC 1.1.1.169
   2-Dehydropantoate + H+ + NADPH → NADP+ + (R)-Pantoate  (cytosol)
   Genes: k141_39_34

83. NAD diphosphatase (NADDP), EC 3.6.1.22, 3.6.1.9
   H2O + NAD+ → AMP + 2 H+ + NMN  (cytosol)
   Genes: k141_34_3 or k141_44_160

84. Nicotinamide-nucleotide adenylyltransferase (NMNAT), EC 2.7.7.1, 2.7.7.18
   ATP + H+ + NMN → NAD+ + Diphosphate  (cytosol)
   Genes: k141_33_163

85. Nicotinamide-nucleotide amidase (NMNDA), EC 3.5.1.42
   H2O + NMN → Ammonium + Nicotinate D-ribonucleotide  (cytosol)
   Genes: k141_0_172

86. NAD kinase (NADK), EC 2.7.1.23
   ATP + NAD+ → ADP + H+ + NADP+  (cytosol)
   Genes: k141_36_16

87. NAD nucleosidase (NADN), EC 3.2.2.5, 3.2.2.6, 3.5.1.-
   H2O + NAD+ → ADPribose + H+ + Nicotinamide  (cytosol)

88. NAD synthase (nh3) (NADS1), EC 6.3.1.5, 6.3.5.1
   ATP + Deamino-NAD+ + Ammonium → AMP + H+ + NAD+ + Diphosphate  (cytosol)
   Genes: k141_16_44 or k141_25_3

89. 4-amino-2-methyl-5-phosphomethylpyrimidine synthetase (AMPMS2)
   5-amino-1-(5-phospho-D-ribosyl)imidazole + H2O + NAD+ → 4-Amino-2-methyl-5-phosphomethylpyrimidine + 2 Formate + 3 H+ + NADH  (cytosol)

90. Phosphomethylpyrimidine kinase (PMPK), EC 2.7.4.7
   4-Amino-2-methyl-5-phosphomethylpyrimidine + ATP → 2-Methyl-4-amino-5-hydroxymethylpyrimidine diphosphate + ADP  (cytosol)

Genes: k141_39_29, k141_50_390, k141_54_42, k141_53_58, k141_50_63, k141_63_35, k141_44_114, k141_65_73, k141_66_358, k141_65_48, k141_33_145, k141_0_121, k141_0_122, k141_44_204, k141_53_57, k141_66_47, k141_33_71, k141_50_160, k141_64_2, k141_50_170, k141_66_117, k141_66_328, k141_66_42, k141_0_202, k141_16_20, k141_35_29, k141_66_93, k141_44_205, k141_39_34, k141_44_190, k141_66_159, k141_66_477, k141_33_28, k141_65_76, k141_50_58, k141_33_112, k141_33_196, k141_50_116, k141_33_63, k141_35_19, k141_35_35, k141_36_15, k141_25_37, k141_50_376, k141_50_448, k141_33_218, k141_66_126, k141_70_9, k141_65_65, k141_35_16, k141_34_3, k141_44_160, k141_36_16, k141_16_44, k141_25_3, k141_33_163, k141_0_172, k141_18_9, k141_33_160, k141_25_60, k141_65_72, k141_36_17, k141_66_315, k141_0_170, k141_33_117, k141_65_33, k141_66_288, k141_25_47, k141_66_376, k141_66_557, k141_50_387, k141_36_6, k141_33_73, k141_50_375, k141_16_55, k141_30_9, k141_66_335